# Mismatch repair - Lacinutrix sp. 5H-3-7-4
KEGG pathway lan03430
Organism: Lacinutrix sp. 5H-3-7-4 (Prokaryotes > Bacteria > Bacteroidota > Lacinutrix)
Projected from a reference pathway through KEGG orthologs, so not all of it need apply to this organism.
Only part of this genome's gene assignments is listed here.
Class: Genetic Information Processing > Replication and repair

Genes
Lacal_2973: DNA ligase [K01972; EC 6.5.1.2]
Lacal_1309: DNA polymerase III, alpha subunit [K02337; EC 2.7.7.7]
Lacal_1577: DNA polymerase III, alpha subunit [K02337; EC 2.7.7.7]
Lacal_2792: DNA polymerase III, beta subunit [K02338; EC 2.7.7.7]
Lacal_2850: DNA polymerase III, delta subunit [K02340; EC 2.7.7.7]
Lacal_1015: putative DNA polymerase III subunit delta [K02341; EC 2.7.7.7]
Lacal_0174: Exonuclease RNase T and DNA polymerase III [K02342; EC 2.7.7.7]
Lacal_2193: DNA polymerase III, epsilon subunit [K02342; EC 2.7.7.7]
Lacal_2950: DNA polymerase III, epsilon subunit [K02342; EC 2.7.7.7]
Lacal_1429: DNA mismatch repair protein mutS [K03555]
Lacal_1869: DNA mismatch repair protein mutL [K03572]
Lacal_2857: UvrD\/REP helicase [K03657; EC 5.6.2.4]
Lacal_2550: DNA mismatch repair protein MutS domain protein [K07456]
Lacal_0933: single-stranded-DNA-specific exonuclease RecJ [K07462; EC 3.1.-.-]
